De Novo Triacylglycerol Biosynthesis TG(a-21:0/a-21:0/i-16:0) (SMP0106860, PW107901)

Organism: Rattus norvegicus
Category: Metabolic

Description:
A triglyceride (TG, triacylglycerol, TAG, or triacylglyceride) is an ester derived from glycerol and three fatty acids. Triglycerides are the main constituents of body fat in humans and other animals, as well as vegetable fat. They are also present in the blood to enable the bidirectional transference of adipose fat and blood glucose from the liver, and are a major component of human skin oils (Wikipedia). De novo biosynthesis of triglycerides is also known as the phosphatidic acid pathway, and it is mainly associated with the liver and adipose tissue. All membrane-localized enzymes are coloured dark green in the image. First, dihydroxyacetone phosphate (or glycerone phosphate) from glycolysis is used by the cytosolic enzyme glycerol-3-phosphate dehydrogenase [NAD(+)] to synthesize sn-glycerol 3-phosphate. Second, the mitochondrial outer membrane enzyme glycerol-3-phosphate acyltransferase esterifies an acyl-group to the sn-1 position of sn-glycerol 3-phosphate to form 1-acyl-sn-glycerol 3-phosphate (lysophosphatidic acid or LPA). The next three steps are localized to the endoplasmic reticulum membrane. The enzyme 1-acyl-sn-glycerol-3-phosphate acyltransferase converts LPA into phosphatidic acid (1,2-diacyl-sn-glycerol 3-phosphate) by esterifying an acyl-group to the sn-2 position of the glycerol backbone. Next, magnesium-dependent phosphatidate phosphatase catalyzes the conversion of phosphatidic acid into diacylglycerol. Last, the enzyme diacylglycerol O-acyltransferase synthesizes triacylglycerol from diacylglycerol and a fatty acyl-CoA.

Proteins:
Glycerol-3-phosphate dehydrogenase [NAD(+)] (Gpd1l, D3ZAP9); Glycerol-3-phosphate acyltransferase 2, mitochondrial (Gpat2, D3ZI76); 1-acylglycerol-3-phosphate O-acyltransferase 1; Lipin 2; Diacylglycerol O-acyltransferase 1 (Dgat1, Q9ERM3)

Metabolites:
Anteisoheneicosanoyl-CoA; Coenzyme A; DG(a-21:0/a-21:0/0:0); Dihydroxyacetone phosphate; Glycerol 3-phosphate; Hydrogen Ion; Isohexadecanoyl-CoA; LPA(a-21:0/0:0); NAD; NADH; PA(a-21:0/a-21:0); Phosphate; TG(a-21:0/a-21:0/i-16:0); Water

Reactions and transport:
1. NADH + Dihydroxyacetone phosphate + Hydrogen Ion => NAD + Glycerol 3-phosphate; catalyst: Glycerol-3-phosphate dehydrogenase [NAD(+)], cytoplasmic (Gpd1l)
2. Anteisoheneicosanoyl-CoA + Glycerol 3-phosphate => Coenzyme A + LPA(a-21:0/0:0); catalyst: Glycerol-3-phosphate acyltransferase 2, mitochondrial (Gpat2)
3. Transport: LPA(a-21:0/0:0) [Mitochondrial Outer Membrane] => LPA(a-21:0/0:0) [Endoplasmic Reticulum Membrane]
4. Anteisoheneicosanoyl-CoA + LPA(a-21:0/0:0) => Coenzyme A + PA(a-21:0/a-21:0); catalyst: 1-acylglycerol-3-phosphate O-acyltransferase 1
5. Water + PA(a-21:0/a-21:0) => DG(a-21:0/a-21:0/0:0) + Phosphate; catalyst: Lipin 2
6. Isohexadecanoyl-CoA + DG(a-21:0/a-21:0/0:0) => Coenzyme A + TG(a-21:0/a-21:0/i-16:0); catalyst: Diacylglycerol O-acyltransferase (Dgat1)

Linked pathways:
Glycolysis via Dihydroxyacetone phosphate